Folate metabolism in Salmonella enterica subsp enterica serovar Enteritidis str 639672 50
Subsystem of AGORA2 Salmonella enterica subsp enterica serovar Enteritidis str 639672 50, a genome-scale metabolic model of Salmonella enterica subsp enterica serovar Enteritidis str 639672 50, version 2.01. It holds 23 reactions and 18 genes.

reaction | equation | compartment | EC | gene rule | PMID
ADCS: 4-amino-4-deoxychorismate synthase | chorismate + L-glutamine => 4-amino-4-deoxychorismate + L-glutamate | cytosol | 2.6.1.85 | 910419.3.2140_21.peg or 910419.3.4658_22.peg | -
ADCL: 4-aminobenzoate synthase | 4-amino-4-deoxychorismate => 4-Aminobenzoate + H+ + Pyruvate | cytosol | 4.1.3.38 | 910419.3.3815.peg | -
DHPS: dihydropteroate synthase | 2-Amino-4-hydroxy-6-hydroxymethyl-7,8-dihydropteridine + 4-Aminobenzoate => Dihydropteroate + H2O | cytosol | 2.5.1.15 | SEEE7250_RS36810 | -
DHFS: dihydrofolate synthase | ATP + Dihydropteroate + L-glutamate => ADP + 7,8-Dihydrofolate + H+ + phosphate | cytosol | 6.3.2.12 | 910419.3.1051_11_19.peg | -
DHFOR2: dihydrofolate reductase | 7,8-Dihydrofolate + NADP+ <=> Folate + NADPH | cytosol | 1.5.1.3 | SEEE7250_RS27650 | -
DHFR: Dihydrofolate Reductase | 7,8-Dihydrofolate + H+ + NADPH <=> NADP+ + 5,6,7,8-Tetrahydrofolate | cytosol | 1.5.1.3 | 910419.3.781_12.peg | -
FPGS_tm: TetrahydrofolateL-glutamate gamma-ligase (ADP-forming) | ATP + L-glutamate + 5,6,7,8-Tetrahydrofolate => ADP + H+ + phosphate + Tetrahydrofolyl-[Glu](2) | cytosol | 6.3.2.17 | 910419.3.1051_11_19.peg | -
FOLD3: dihydropteroate synthase | 2-Amino-4-hydroxy-6-hydroxymethyl-7,8-dihydropteridine diphosphate + 4-Aminobenzoate => Dihydropteroate + Diphosphate | cytosol | 2.5.1.15 | 910419.3.2745.peg | -
FPGS7: Folylpolyglutamate Synthetase (10Fthf) | 10-Formyltetrahydrofolate + ATP + 4 L-glutamate => 10-formyltetrahydrofolate-[Glu](5) + ADP + 3 H2O + H+ + phosphate | cytosol | 6.3.2.17 | SEEE7250_RS28895 and SEEE7250_RS28895 | -
DAPMDH: Meso-diaminopimelate D-dehydrogenase | meso-2,6-Diaminoheptanedioate + H2O + NADP+ <=> H+ + L-2-Amino-6-oxopimelate + NADPH + Ammonium | cytosol | 1.4.1.16 | 910419.3.1045.peg or 910419.3.2455.peg | -
DNTPPA: Dihydroneopterin triphosphate pyrophosphatase | 7,8-dihydroneopterin 3-triphosphate(4-) + H2O => Dihydroneopterin monophosphate + H+ + Diphosphate | cytosol | 3.6.1.- | - | -
DNMPPA: Dihydroneopterin monophosphate dephosphorylase | Dihydroneopterin monophosphate + H2O => Dihydroneopterin + phosphate | cytosol | 3.6.1.- | - | -
DHNPA: dihydroneopterin aldolase | Dihydroneopterin => 2-Amino-4-hydroxy-6-hydroxymethyl-7,8-dihydropteridine + glycolaldehyde | cytosol | 4.1.2.25 | 910419.3.2663_7.peg | -
HPPK: 2-amino-4-hydroxy-6-hydroxymethyldihydropteridine diphosphokinase | 2-Amino-4-hydroxy-6-hydroxymethyl-7,8-dihydropteridine + ATP => 2-Amino-4-hydroxy-6-hydroxymethyl-7,8-dihydropteridine diphosphate + AMP + H+ | cytosol | 2.7.6.3 | 910419.3.674.peg | -
FTHFCL: 5-Formethyltetrahydrofolate Cyclo-Ligase | 5-formyltetrahydrofolate(2-) + ATP => ADP + 5,10-Methenyltetrahydrofolate + phosphate | cytosol | 6.3.3.2 | SEEE7250_RS35680 | -
MTHFC: Methenyltetrahydrofolate Cyclohydrolase | H2O + 5,10-Methenyltetrahydrofolate <=> 10-Formyltetrahydrofolate + H+ | cytosol | 3.5.4.9 | SEEE7250_RS31615 and SEEE7250_RS31615 | -
FTHFD: formyltetrahydrofolate deformylase | 10-Formyltetrahydrofolate + H2O => Formate + H+ + 5,6,7,8-Tetrahydrofolate | cytosol | 3.5.1.10 | SEEE7250_RS26530 | -
MTHFD: Methylenetetrahydrofolate Dehydrogenase (NADP) | 5,10-Methylenetetrahydrofolate + NADP+ <=> 5,10-Methenyltetrahydrofolate + NADPH | cytosol | 1.5.1.5 | SEEE7250_RS31615 and SEEE7250_RS31615 | -
METFR: methylenetetrahydrofolate reductase NADPH2 | 5-Methyltetrahydrofolate + NADP+ <=> 2 H+ + 5,10-Methylenetetrahydrofolate + NADPH | cytosol | 1.5.1.20 | SEEE7250_RS40455 | -
r0120: GTP 7, 8-8, 9-Dihydrolase | GTP + H2O => Formamidopyrimidine nucleoside triphosphate | cytosol | 3.5.4.16 | SEEE7250_RS38400 | -
r0775: Formamidopyrimidine Nucleoside Triphosphate 7, 8-8, 9-Dihydrolase | Formamidopyrimidine nucleoside triphosphate + H2O => 2,5-Diaminopyrimidine nucleoside triphosphate + Formate + H+ | cytosol | 3.5.4.16 | SEEE7250_RS38400 | -
r0777: GTP 7, 8-8, 9-Dihydrolase | 2,5-Diaminopyrimidine nucleoside triphosphate => 2,5-Diamino-6-(5-triphosphoryl-3,4-trihydroxy-2-oxopentyl)- amino-4-oxopyrimidine | cytosol | 3.5.4.16 | SEEE7250_RS38400 | -
r0708: 2-Amino-4-Hydroxy-6- (Erythro-1, 2, 3-Trihydroxypropyl) Dihydropteridine Triphosphate 7, 8-8, 9-Dihydrolase | 7,8-dihydroneopterin 3-triphosphate(4-) + H2O => 2,5-Diamino-6-(5-triphosphoryl-3,4-trihydroxy-2-oxopentyl)- amino-4-oxopyrimidine | cytosol | 3.5.4.16 | SEEE7250_RS38400 | -

Genes: 910419.3.3815.peg, 910419.3.2140_21.peg, 910419.3.4658_22.peg, 910419.3.1045.peg, 910419.3.2455.peg, SEEE7250_RS27650, 910419.3.781_12.peg, 910419.3.1051_11_19.peg, 910419.3.2663_7.peg, SEEE7250_RS36810, 910419.3.2745.peg, SEEE7250_RS28895, SEEE7250_RS35680, SEEE7250_RS26530, 910419.3.674.peg, SEEE7250_RS40455, SEEE7250_RS31615, SEEE7250_RS38400